One subsystem of AGORA2 Lactobacillus paracasei M36, a genome-scale metabolic model of Lactobacillus paracasei M36, version 2.01: 24 reactions and 42 genes.
Reactions are grouped by the subsystem they have in other AGORA2 strains.

- Aminoacetaldehyde + H2O + NAD+ <=> Glycine + 2 H+ + NADH in the cytoplasm. aldehyde dehydrogenase (aminoacetaldehyde, nad[c]) (EC 1.2.1.3), encoded by WP_003588856.1.
- Acyl coenzyme A + H2O <=> R total + CoA + 2 H+ in the cytoplasm. Acyl-CoA hydrolase, encoded by LCAM36_RS04275.
- (R)-Acetoin <=> (S)-Acetoin in the cytoplasm. (R)-Acetoin racemase, encoded by LCAM36_RS05720 or WP_003564711.1.
- D-Glyceraldehyde + H+ + NADH <=> Glycerol + NAD+ in the cytoplasm. alcohol dehydrogenase (glycerol) (EC 1.1.1.1), encoded by LCAM36_RS10130 or LCAM36_RS00985 or LCAM36_RS03205 or WP_003569211.1.
- butanol + NAD+ <=> Butanal + H+ + NADH in the cytoplasm. alcohol dehydrogenase (butanol) (EC 1.1.1.-), encoded by (WP_003575944.1 or LCAM36_RS03655) and unknown gene.
- glycerone + Phosphoenolpyruvate => Dihydroxyacetone phosphate + Pyruvate in the cytoplasm. Dihydroxyacetone phosphotransferase (EC 2.7.1.121), encoded by LCAM36_RS12065 or LCAM36_RS12065 or LCAM36_RS0114580.
- CO2 + Pyruvate <=> enol-Oxaloacetate + H+ in the cytoplasm. 2-Hydroxyethylenedicarboxylate carboxy-lyase (pyruvate-forming), encoded by WP_003581415.1.
- 2-Oxobutanoate + H+ + Pyruvate => (S)-2-Aceto-2-hydroxybutanoate + CO2 in the cytoplasm. 2-aceto-2-hydroxybutanoate synthase (EC 2.2.1.6), encoded by WP_003588178.1.
- D-lactate + NAD+ <=> H+ + NADH + Pyruvate in the cytoplasm. D-Lactate Dehydrogenase (EC 1.1.1.28), encoded by LCAM36_RS13670 or LCAM36_RS03500 or LCAM36_RS03500 or LCAM36_RS13670.
- CoA + Pyruvate => Acetyl-CoA + Formate in the cytoplasm. pyruvate formate lyase (EC 2.3.1.54), encoded by LCAM36_RS06725 or LCAM36_RS06720.
- Acetaldehyde + CoA + NAD+ <=> Acetyl-CoA + H+ + NADH in the cytoplasm. acetaldehyde dehydrogenase (acetylating) (EC 1.2.1.10), encoded by LCAM36_RS10130.
- Acetyl-CoA + Carboxybiotin-carboxyl-carrier protein => Holocarboxylase (biotin covalent bound to Lys residue of apoC) + Malonyl-CoA in the cytoplasm. Acetyl-CoA:carbon-dioxide ligase (ADP-forming) (EC 6.4.1.2), encoded by LCAM36_RS03725 and LCAM36_RS03720.
- Acetyl-CoA + phosphate <=> Acetyl phosphate + CoA in the cytoplasm. phosphotransacetylase (EC 2.3.1.8), encoded by LCAM36_RS09040 or WP_003587532.1.
- Acetate + ATP <=> Acetyl phosphate + ADP in the cytoplasm. acetate kinase (EC 2.7.2.1), encoded by LCAM36_RS13525 or WP_003583008.1 or LCAM36_RS03450 or WP_003588489.1.
- H2O + Pyruvate + Ubiquinone-8 => Acetate + CO2 + Ubiquinol-8 in the cytoplasm. pyruvate oxidase (EC 1.2.2.2), encoded by LCAM36_RS12020.
- H+ + O2 + phosphate + Pyruvate => Acetyl phosphate + CO2 + Hydrogen peroxide in the cytoplasm. pyruvate oxidase (EC 1.2.3.3), encoded by WP_003577806.1 or LCAM36_RS03570 or WP_003588129.1 or WP_003588436.1 or LCAM36_RS04930.
- 2 Ferricytochrome c + D-lactate => 2 Ferrocytochrome C + 2 H+ + Pyruvate in the cytoplasm. D-Lactate dehydrogenase irreversible (EC 1.1.2.4, 1.1.2.5), encoded by LCAM36_RS13670 or LCAM36_RS03500.
- H2O + (S)-lactaldehyde + NAD+ => 2 H+ + L-lactate + NADH in the cytoplasm. Lactaldehyde Dehydrogenase (EC 1.2.1.22), encoded by LCAM36_RS02340.
- L-lactate => Acetaldehyde + Formate in the cytoplasm. S lactate acetaldehyde lyase formate forming, encoded by LCAM36_RS14255 or LCAM36_RS12995.
- 2 Ferricytochrome c + L-lactate => 2 Ferrocytochrome C + 2 H+ + Pyruvate in the cytoplasm. L-Lactate dehydrogenase, irreversible, encoded by LCAM36_RS01775 or WP_003662706.1 or LCAM36_RS02045 or WP_003563599.1 or LCAM36_RS07205 or LCAM36_RS10710.
- L-lactate + Ubiquinone-8 => Pyruvate + Ubiquinol-8 in the cytoplasm. L-Lactate dehydrogenase (ubiquinone) (EC 1.1.2.3), encoded by LCAM36_RS07205 or LCAM36_RS10710 or WP_003563599.1 or WP_003662706.1 or LCAM36_RS02045 or LCAM36_RS01775.
- L-lactate + Menaquinone 8 => Menaquinol 8 + Pyruvate in the cytoplasm. L-Lactate dehydrogenase (menaquinone) (EC 1.1.2.3), encoded by LCAM36_RS07205 or LCAM36_RS10710 or WP_003563599.1 or WP_003662706.1 or LCAM36_RS02045 or LCAM36_RS01775.
- D-lactate + Ubiquinone-8 => Pyruvate + Ubiquinol-8 in the cytoplasm. D-lactate dehydrogenase (EC 1.1.2.4), encoded by LCAM36_RS13670 or LCAM36_RS03500.
- L-malate + NADP+ => CO2 + NADPH + Pyruvate in the cytoplasm. Malic Enzyme (NADP) (EC 1.1.1.40), encoded by LCAM36_RS00350.

Genes: WP_003581415.1, WP_003588856.1, LCAM36_RS10130, LCAM36_RS03725, LCAM36_RS03720, WP_003588178.1, LCAM36_RS13525, WP_003583008.1, LCAM36_RS03450, WP_003588489.1, LCAM36_RS04275, LCAM36_RS05720, WP_003564711.1, LCAM36_RS00985, LCAM36_RS03205, WP_003569211.1, WP_003575944.1, LCAM36_RS03655, LCAM36_RS12065, LCAM36_RS0114580, LCAM36_RS13670, LCAM36_RS03500, LCAM36_RS14255, LCAM36_RS12995, LCAM36_RS02340, LCAM36_RS01775, WP_003662706.1, LCAM36_RS02045, WP_003563599.1, LCAM36_RS07205, LCAM36_RS10710, LCAM36_RS00350, LCAM36_RS06725, LCAM36_RS06720, LCAM36_RS12020, LCAM36_RS09040, WP_003587532.1, WP_003577806.1, LCAM36_RS03570, WP_003588129.1, WP_003588436.1, LCAM36_RS04930

Subsystem: Pyruvate metabolism